Purine catabolism in Staphylococcus aureus subsp aureus ED133
Subsystem of AGORA2 Staphylococcus aureus subsp aureus ED133, a genome-scale metabolic model of Staphylococcus aureus subsp aureus ED133, version 2.01. It holds 10 reactions and 10 genes.

reaction | equation | compartment | EC | gene rule | PMID
5AIZCDC: 5aizc decarboxylase | 5-amino-1-(5-phospho-D-ribosyl)imidazole-4-carboxylate + proton => 5-amino-1-(5-phospho-D-ribosyl)imidazole + Carbon dioxide | cytosol | 4.1.1.21 | (SAOV_RS05175 and SAOV_RS14855) or SAOV_RS14855 or SAOV_RS05175 | -
ADNUC: adenosine hydrolase | Adenosine + Water => Adenine + D-ribose | cytosol | 3.2.2.8 | SAOV_RS00940 | -
PUNP2: Purine-Nucleoside Phosphorylase (Deoxyadenosine) | 2-deoxyadenosine + hydrogenphosphate <=> 2-Deoxy-D-ribose 1-phosphate + Adenine | cytosol | 2.4.2.1 | SAOV_RS02240 or SAOV_RS11460 or SAOV_RS00430 | -
PUNP4: Purine-Nucleoside Phosphorylase (Deoxyguanosine) | Deoxyguanosine + hydrogenphosphate <=> 2-Deoxy-D-ribose 1-phosphate + Guanine | cytosol | 2.4.2.1, 2.4.2.4 | SAOV_RS02240 or SAOV_RS11460 or SAOV_RS00430 | -
PUNP6: Purine-Nucleoside Phosphorylase (Deoxyinosine) | Deoxyinosine + hydrogenphosphate <=> 2-Deoxy-D-ribose 1-phosphate + Hypoxanthine | cytosol | 2.4.2.1, 2.4.2.4 | SAOV_RS00430 or SAOV_RS11460 or SAOV_RS02240 | -
PUNP5: Purine-Nucleoside Phosphorylase (Inosine) | Inosine + hydrogenphosphate <=> Hypoxanthine + alpha-D-Ribose 1-phosphate | cytosol | 2.4.2.1, 2.4.2.15 | SAOV_RS00430 or SAOV_RS11460 or SAOV_RS02240 | -
PUNP3: Purine-Nucleoside Phosphorylase (Guanosine) | Guanosine + hydrogenphosphate <=> Guanine + alpha-D-Ribose 1-phosphate | cytosol | 2.4.2.1, 2.4.2.15 | SAOV_RS02240 or SAOV_RS11460 or SAOV_RS00430 | -
NTD11: 5-Nucleotidase (IMP) | Water + IMP => Inosine + hydrogenphosphate | cytosol | 3.1.3.5, 3.1.3.99 | SAOV_RS00125 | -
XPPT: xanthine phosphoribosyltransferase | 5-Phospho-alpha-D-ribose 1-diphosphate + Xanthine => Diphosphate + Xanthosine 5-phosphate | cytosol | 2.4.2.22, 2.4.2.8 | 685039.3.435.peg | -
XPPTr: Xanthine phosphoribosyltransferase, reversible | Diphosphate + Xanthosine 5-phosphate <=> 5-Phospho-alpha-D-ribose 1-diphosphate + Xanthine | cytosol | 2.4.2.22, 2.4.2.8 | SAOV_RS02740 or SAOV_RS02105 | -

Genes: SAOV_RS05175, SAOV_RS14855, SAOV_RS00940, SAOV_RS00125, SAOV_RS02240, SAOV_RS11460, SAOV_RS00430, 685039.3.435.peg, SAOV_RS02740, SAOV_RS02105